1199191.3 (emmamglass/PATHGENN): Starch and sucrose metabolism
Organism: Legionella pneumophila subsp. pneumophila str. Thunder Bay
5 reactions and 4 genes.
The model file names no subsystems; reactions are grouped by the subsystem or pathway that their identifiers have in BiGG, VMH, KEGG or MetaCyc, so a group may be only a fragment of its pathway.
The model names genes by KEGG entries, such as vfl:AL536_14140. These are probably homologs, not this organism's own genes.

1. 1,4-alpha-D-Glucan:orthophosphate alpha-D-glucosyltransferase, EC 2.4.1.1
   Amylose + Glucose-1-phosphate ⇌ Starch + Phosphate  (cytosol)
   Genes: vfl:AL536_14140

2. D-Glucoside glucohydrolase, EC 3.2.1.21
   D-Glucoside + H2O ⇌ D-Glucose + ROH  (cytosol)
   Genes: lxy:O159_27230

3. Cellobiose Glucohydrolase, EC 3.2.1.21
   CELB + H2O ⇌ 2 beta-D-Glucose  (cytosol)
   Genes: lxy:O159_27230

4. UDP glucuronic epimerase, EC 5.1.3.6
   UDPglucuronate ⇌ UDPgalacturonate  (cytosol)
   Genes: deo:CAY53_10930

5. beta-D-Glucose 1-phosphate 1,6-phosphomutase, EC 5.4.2.6
   beta-D-Glucose 1-phosphate ⇌ beta-D-Glucose 6-phosphate  (cytosol)
   Genes: lpu:LPE509_02090